Valine, leucine and isoleucine degradation in Bifidobacterium longum subsp. longum (strain JDM301)
Subsystem of Path2Models BMID000000141775, a genome-scale metabolic model of Bifidobacterium longum subsp. longum (strain JDM301). It holds 11 reactions and 4 genes.
The model assigns no subsystems; reactions are grouped by the KEGG pathway of their KEGG reaction, so a group may be only a fragment of its pathway. Arrows are two-way because the pipeline did not curate directions.

1. L-Isoleucine:oxygen oxidoreductase (deaminating), EC 1.4.3.2
   H2O + L-isoleucine zwitterion + dioxygen <-> NH4(+) + hydrogen peroxide + (S)-3-methyl-2-oxovalerate  (intracellular)
   Genes: BLJ_0899
   KEGG R02197

2. L-Isoleucine:2-oxoglutarate aminotransferase, EC 2.6.1.42, 2.6.1.67
   2-oxoglutarate + L-isoleucine zwitterion <-> (S)-3-methyl-2-oxovalerate + L-glutamate  (intracellular)
   Genes: BLJ_0899
   KEGG R02199

3. R07603, EC 1.2.4.4
   2 H(+) + (S)-3-methyl-2-oxovalerate + Thiamine diphosphate <-> CO(2) + 2-Methyl-1-hydroxybutyl-TPP  (intracellular)
   Genes: BLJ_0626
   KEGG R07603

4. R07604, EC 1.2.4.4
   H(+) + [Dihydrolipoyllysine-residue (2-methylpropanoyl)transferase] S-(2-methylbutanoyl)dihydrolipoyllysine + Thiamine diphosphate <-> 2-Methyl-1-hydroxybutyl-TPP + Enzyme N6-(lipoyl)lysine  (intracellular)
   Genes: BLJ_0626
   KEGG R07604

5. enzyme N6-(dihydrolipoyl)lysine:NAD+ oxidoreductase, EC 1.8.1.4
   H(+) + NADH(2-) + Enzyme N6-(lipoyl)lysine <-> dihydrolipoylprotein + NAD(+)  (intracellular)
   Genes: BLJ_0626
   KEGG R07618

6. (S)-2-methylbutanoyl-CoA:enzyme N6-(dihydrolipoyl)lysine S-(2-methylbutanoyl)transferase, EC 2.3.1.168
   dihydrolipoylprotein + 2-methylbutanoyl-CoA <-> CoA + [Dihydrolipoyllysine-residue (2-methylpropanoyl)transferase] S-(2-methylbutanoyl)dihydrolipoyllysine  (intracellular)
   Genes: BLJ_0626
   KEGG R03174

7. (S)-Methylmalonate semialdehyde:NAD+ oxidoreductase, EC 1.2.1.3
   H2O + NAD(+) + (S)-methylmalonate semialdehyde <-> 2 H(+) + NADH(2-) + methylmalonate(2-)  (intracellular)
   Genes: BLJ_0565
   KEGG R03869

8. L-leucine:NAD+ oxidoreductase (deaminating), EC 1.4.1.9
   H(+) + NADH(2-) + NH4(+) + 4-methyl-2-oxopentanoate <-> L-leucine zwitterion + H2O + NAD(+)  (intracellular)
   Genes: BLJ_0899
   KEGG R01088

9. L-Leucine:2-oxoglutarate aminotransferase, EC 2.6.1.42, 2.6.1.6, 2.6.1.67
   4-methyl-2-oxopentanoate + L-glutamate <-> L-leucine zwitterion + 2-oxoglutarate  (intracellular)
   Genes: BLJ_0899
   KEGG R01090

10. L-Valine:2-oxoglutarate aminotransferase, EC 2.6.1.42, 2.6.1.6
   3-methyl-2-oxobutanoate + L-glutamate <-> L-valine zwitterion + 2-oxoglutarate  (intracellular)
   Genes: BLJ_0899 or BLJ_1063
   KEGG R01214

11. L-Valine:NAD+ oxidoreductase(deaminating), EC 1.4.1.23, 1.4.1.9
   H(+) + NADH(2-) + NH4(+) + 3-methyl-2-oxobutanoate <-> L-valine zwitterion + H2O + NAD(+)  (intracellular)
   Genes: BLJ_0899 or BLJ_1063
   KEGG R01434